ecoli (jotech/gapseq): 4-chloronitrobenzene degradation
Organism: an organism or community that the file does not name
8 reactions and 8 genes.

1. 2-oxopent-4-enoate hydratase (rxn01893_c0), EC 4.2.1.80
   H2O + Oxopent-4-enoate → 4-Hydroxy-2-oxovalerate  (cytosol)
   Genes: NP_414884.2

2. 2-Aminomuconate semialdehyde:NAD+ 6-oxidoreductase (rxn02744_c0), EC 1.2.1.32
   H2O + NAD + 2-Aminomuconate semialdehyde ⇌ 3 H+ + NADH + o-Aminomuconate  (cytosol)
   Genes: NP_414846.1 or NP_415816.1 or NP_415903.4 or NP_415933.1 or NP_415961.1 or NP_417147.1 or NP_418045.4

3. 4-Carboxy-4-hydroxy-2-oxoadipate hydro-lyase (rxn03272_c0), EC 4.2.1.80
   4-Carboxy-4-hydroxy-2-oxoadipate ⇌ H2O + 4-Carboxy-2-oxo-3-hexenedioate  (cytosol)
   Genes: NP_414884.2

4. rxn03609 (rxn03609_c0), EC 4.2.1.80
   H2O + 2-Oxohex-trans-4-enoate ⇌ 4-Hydroxy-2-oxohexanoate  (cytosol)
   Genes: NP_414884.2

5. 2-hydroxy-5-methyl-cis,cis-muconic semialdehyde:NAD+ 6-oxidoreductase (rxn03654_c0), EC 1.2.1.32
   H2O + NAD + 2-Hydroxy-5-methyl-cis,cis-muconic semialdehyde ⇌ 2 H+ + NADH + 2-Hydroxy-5-methyl-cis,cis-muconate  (cytosol)
   Genes: NP_414846.1 or NP_415816.1 or NP_415903.4 or NP_415933.1 or NP_415961.1 or NP_417147.1 or NP_418045.4

6. 4-Hydroxy-2-oxohexanoate hydro-lyase (rxn04095_c0), EC 4.2.1.80
   H2O + 2-Hydroxy-cis-hex-2,4-dienoate → 4-Hydroxy-2-oxohexanoate  (cytosol)
   Genes: NP_414884.2

7. 4-oxalmesaconate hydratase (rxn12708_c0), EC 4.2.1.80
   H2O + 4-Carboxy-2-hydroxyhexa-2,4-dienedioate ⇌ 4-oxalcitromalate  (cytosol)
   Genes: NP_414884.2

8. 2-keto-4-pentenoate (vinylpyruvate)hydratase (rxn17400_c0), EC 4.2.1.80
   H2O + 2-keto-4-pentenoate → 4-Hydroxy-2-oxovalerate  (cytosol)
   Genes: NP_414884.2